Nitrogen metabolism in Firmicutes bacterium CAG:582
Subsystem of 1262997.0 (lanl/friendlyNets), a genome-scale metabolic model of Firmicutes bacterium CAG:582. It holds 3 reactions.
The model file names no subsystems; reactions are grouped by the subsystem or pathway that their identifiers have in BiGG, VMH, KEGG or MetaCyc, so a group may be only a fragment of its pathway.

1. carbamate hydro-lyase (rxn05064_c0), EC 3.5.1.110, 4.2.1.104
   Carbamate + 2 H+ → CO2 + NH3  (cytosol)

2. ammonium-hydroxide:NADP+ oxidoreductase (rxn00568_c0), EC 1.6.6.-, 1.7.1.15, 1.7.1.4
   Nitrite + 3 NADH + 5 H+ → 2 H2O + 3 NAD + NH3  (cytosol)

3. ammonia:ferricytochrome-c oxidoreductase (rxn03978_c0), EC 1.7.2.2
   6 Cytochrome c2+ + 8 H+ + Nitrite → 6 Cytochrome c3+ + 2 H2O + NH3  (cytosol)